Vitamin A metabolism in Streptococcus agalactiae FSL S3 001
Subsystem of AGORA2 Streptococcus agalactiae FSL S3 001, a genome-scale metabolic model of Streptococcus agalactiae FSL S3 001, version 2.01. It holds 4 reactions and 6 genes.

1. Retinol Dehydrogenase (All-Trans), EC 1.1.1.1, 1.1.1.105
   NAD+ + All-trans-Retinol <-> H+ + NADH + All-trans-Retinal  (cytosol)
   Genes: SAG0047_RS118205 or SAG0047_RS118200 or QOR44_RS07990 [WP_001200719.1]

2. Retinol Isomerase (11-Cis), EC 5.2.1.7
   All-trans-Retinol <-> 11-cis-retinol  (cytosol)
   Genes: tpiA [WP_000087883.1]

3. Long-Chain-Alcohol O-Fatty-Acyltransferase, EC 2.3.1.75, 2.3.1.76, 2.3.1.135
   Palmitoyl-CoA (n-C16:0CoA) + 11-cis-retinol <-> 11-Cis-Retinyl-Palmitate + CoA  (cytosol)
   Genes: SAG0047_RS111240 or WP_032455382.1

4. Acyl-CoA:retinol O-acyltransferase
   Acyl coenzyme A + All-trans-Retinol <-> Retinyl Ester + CoA + H+  (cytosol)
   Genes: WP_032455382.1 or SAG0047_RS111240

Genes: SAG0047_RS111240, WP_032455382.1, SAG0047_RS118205, SAG0047_RS118200, QOR44_RS07990, tpiA